AGORA2 Staphylococcus aureus M1244: genome-scale metabolic model of Staphylococcus aureus M1244 (version 2.01)
AGORA2 reconstructs the metabolism of human-associated microbes: drafts from KBase/ModelSEED refined with the DEMETER pipeline (Heinken et al. 2023, PMID 36658342).

The model has 1407 reactions, 1171 metabolites and 828 genes. Metabolites by compartment: cytosol 1005, extracellular space 166.

Subsystems (reactions, genes):
- Transport, extracellular: 190, 146
- Exchange/demand reaction: 183, 114
- Glycerophospholipid metabolism: 160, 22
- Fatty acid synthesis: 124, 11
- Cell wall biosynthesis: 74, 33
- Nucleotide interconversion: 67, 30
- Valine, leucine, and isoleucine metabolism: 33, 26
- Glycolysis/gluconeogenesis: 33, 33
- Ubiquinone and other terpenoid-quinone biosynthesis: 24, 12
- Arginine and proline metabolism: 24, 25
- Folate metabolism: 24, 18
- Pyrimidine synthesis: 23, 14
- Pyruvate metabolism: 22, 26
- Glycine, serine, alanine, and threonine metabolism: 22, 23
- Citric acid cycle: 21, 21
- Pentose phosphate pathway: 20, 19
- Methionine and cysteine metabolism: 19, 20
- Peptide metabolism: 18, 3
- Histidine metabolism: 17, 16
- Vitamin B2 metabolism: 14, 13
- Aminosugar metabolism: 13, 16
- Reactions with no subsystem: 13, 19
- Thiamine metabolism: 12, 9
- Vitamin B12 metabolism: 11, 3
- CoA synthesis: 11, 10
- Purine synthesis: 11, 12
- Phenylalanine metabolism: 11, 11
- Purine catabolism: 10, 9
- Heme synthesis: 10, 10
- Pyrimidine catabolism: 10, 4
- NAD metabolism: 10, 8
- Galactose metabolism: 9, 7
- Tryptophan metabolism: 9, 14
- Fatty acid oxidation: 9, 8
- Lysine metabolism: 8, 8
- Alanine and aspartate metabolism: 8, 8
- Terpenoid backbone biosynthesis: 8, 5
- Drug metabolism: 7, 4
- Glutamate metabolism: 7, 8
- Glyoxylate and dicarboxylate metabolism: 7, 9
- Glutathione metabolism: 6, 4
- Urea cycle: 6, 7
- Cholesterol metabolism: 6, 5
- Fructose and mannose metabolism: 6, 6
- Propanoate metabolism: 5, 7
- Butanoate metabolism: 5, 5
- Squalene and cholesterol synthesis: 5, 5
- Starch and sucrose metabolism: 5, 3
- Unassigned: 5, 4
- Beta-alanine metabolism: 4, 3
- Nucleotide salvage pathway: 4, 4
- Biotin metabolism: 4, 5
- Pentose and glucuronate interconversions: 3, 3
- Tetrahydrobiopterin metabolism: 3, 2
- Naphthalene degradation: 3, 1
- Inositol phosphate metabolism: 3, 1
- Tyrosine metabolism: 3, 4
- ROS detoxification: 3, 8
- Polycyclic aromatic hydrocarbon degradation: 2, 1
- Vitamin B6 metabolism: 2, 3
- Aminobenzoate degradation: 2, 2
- Methane metabolism: 2, 2
- Oxidative phosphorylation: 2, 5
- tRNA Charging: 2, 2
- Nitrogen metabolism: 2, 1
- Sulfur metabolism: 2, 4
- Benzoate degradation: 1, 1
- Miscellaneous: 1, 0
- Selenoamino acid metabolism: 1, 1
- Biosynthesis of siderophore group nonribosomal peptides: 1, 1
- Lipoate metabolism: 1, 2
- Others: 1, 1